SRR9275304.asm1 (Gibbons-Lab/2021_microbiome_course_data): Transport of unknown mechanism
Organism: an organism or community that the file does not name
5 reactions.
The model file names no subsystems; reactions are grouped by the subsystem or pathway that their identifiers have in BiGG, VMH, KEGG or MetaCyc, so a group may be only a fragment of its pathway.

1. Acetamide transport, extracellular
   Acetamide [extracellular space] → Acetamide [cytosol]

2. Release of biotin across the basolatral membrane
   Biotin [cytosol] ⇌ Biotin [extracellular space]

3. DHPt
   4,5-dihydroxy-2,3-pentanedione [cytosol] → 4,5-dihydroxy-2,3-pentanedione [extracellular space]

4. IBTOLt
   Isobutanol [cytosol] → Isobutanol [extracellular space]

5. Thiamine transprot (passive - red blood cell)
   Thiamin [extracellular space] ⇌ Thiamin [cytosol]